Generic genome-scale metabolic model of Homo sapiens (QuantitativeBiology/ai-hackathon-humangem): Phenylalanine, tyrosine and tryptophan biosynthesis (part 2 of 2)
Organism: Homo sapiens
155 reactions and 120 genes.

82. 3,5-dihydroxy-3,4-dihydro-1,4-benzothiazine to benzothiazine conversion (MAR06882)
   3,5-dihydroxy-3,4-dihydro-1,4-benzothiazine <=> benzothiazine + H2O  (cytosol)
   Evidence: PMID 10806337, 10490271

83. 1,4-benzothiazine-O-quinonimine hydrolysis (MAR06879)
   1,4-benzothiazine-O-quinonimine + H+ + H2O <=> 5-(S-L-cysteinyl)-dopaquinone  (cytosol)
   Evidence: PMID 10490271, 10806337
   MetaNetX MNXR206534

84. 2-carboxy-2,3-dihydro-5,6-dihydroxyindole to L-dopaquinone conversion (MAR06875)
   2-carboxy-2,3-dihydro-5,6-dihydroxyindole + H+ <=> L-dopaquinone  (cytosol)
   Evidence: PMID 11744399
   KEGG R02962; MetaNetX MNXR97753

85. cysteine and L-dopaquinone to 5-S-cysteinyldopa conversion (MAR06877)
   cysteine + L-dopaquinone => 5-S-cysteinyldopa  (cytosol)
   Evidence: PMID 8931873, 8819121, 8819121, 8931873, 8819121, 8931873
   KEGG R08848; MetaNetX MNXR112341

86. crystallin zeta (L-dopachrome) (MAR06885), EC 1.6.5.5
   L-dopachrome + NADPH <=> dopachrome-O-semiquinone + H+ + NADP+  (cytosol)
   Genes: CRYZ
   Evidence: PMID 12582999, 10903891, 10903891, 12582999, 10903891, 12582999, 10903891, 12582999
   MetaNetX MNXR103531

87. L-Dopachrome delta7-delta2-isomerase (MAR06888), EC 5.3.3.12
   L-dopachrome => 5,6-dihydroxyindole-2-carboxylate  (cytosol)
   Genes: DCT
   Rhea 13042, 13041; KEGG R03673; MetaNetX MNXR148289

88. tyrosinase (5,6-dihydroxyindole-2-carboxylate) (MAR06889), EC 1.1.3.-, 1.14.18.1
   5,6-dihydroxyindole-2-carboxylate + O2 => 5,6-indolequinone-2-carboxylate + H2O2  (cytosol)
   Genes: TYR or TYRP1
   Evidence: PMID 11171088, 11171088
   MetaNetX MNXR103829

89. crystallin zeta (noradrenochrome-O-semiquinone) (MAR06823), EC 1.6.5.5
   H+ + NADP+ + noradrenochrome-O-semiquinone <=> NADPH + noradrenochrome  (cytosol)
   Genes: CRYZ
   Evidence: PMID 9164836
   MetaNetX MNXR103690

90. S-Adenosyl-L-methionine:catechol O-methyltransferase (MAR06750), EC 2.1.1.6
   noradrenaline + SAM => H+ + normetanephrine + SAH  (cytosol)
   Genes: COMT or LRRC51
   Rhea 72247; KEGG R02534; MetaNetX MNXR146371

91. L-Normetanephrine:oxygen oxidoreductase (deaminating) (copper-containing) (MAR06751), EC 1.4.3.4
   H2O + normetanephrine + O2 => 3-methoxy-4-hydroxyphenylglycolaldehyde + H+ + H2O2 + NH3  (cytosol)
   Genes: MAOB or MAOA
   KEGG R04893; MetaNetX MNXR101405

92. monoamine oxidase (noradrenaline) (MAR06752), EC 1.4.3.4
   H2O + noradrenaline + O2 => 3,4-dihydroxymandelaldehyde + H+ + H2O2 + NH3  (cytosol)
   Genes: MAOB or MAOA
   Rhea 69076; KEGG R02532; MetaNetX MNXR94988

93. noradrenaline to noradrenochrome conversion (MAR06822)
   noradrenaline => 5 H+ + noradrenochrome  (cytosol)
   MetaNetX MNXR104047

94. catechol O-methyltransferase (salsolinol) (MAR06735), EC 2.1.1.6
   salsolinol + SAM => H+ + SAH + salsoline  (cytosol)
   Genes: COMT or LRRC51
   Evidence: PMID 8891913, 10556560, 8891913, 10556560, 10556560, 8891913, 8891913, 10556560
   MetaNetX MNXR103577

95. catechol O-methyltransferase (salsolinol) (MAR06736), EC 2.1.1.6
   salsolinol + SAM => H+ + N-methylsalsolinol + SAH  (cytosol)
   Genes: COMT or LRRC51
   Evidence: PMID 10556560, 8891913, 10556560, 8891913, 10556560, 8891913, 10556560, 8891913
   MetaNetX MNXR103578

96. catechol O-methyltransferase (salsolinol-1-carboxylate) (MAR06739), EC 2.1.1.6
   salsolinol-1-carboxylate + SAM => H+ + SAH + salsoline-1-carboxylate  (cytosol)
   Genes: COMT or LRRC51
   Evidence: PMID 8891913, 10556560, 10556560, 8891913, 10556560, 10556560, 8891913, 8891913
   MetaNetX MNXR103575

97. dopa decarboxylase (salsolinol-1-carboxylate) (MAR06740), EC 4.1.1.28
   salsolinol-1-carboxylate => 1,2-dehydrosalsolinol + CO2 + 2 H+  (cytosol)
   Genes: DDC
   Evidence: PMID 10556560, 8891913, 10556560, 8891913, 10556560, 8891913, 10556560, 8891913
   MetaNetX MNXR103576

98. 4-hydroxy-3-nitrophenylacetate to 4-hydroxyphenylacetate conversion (MAR06792)
   4-hydroxy-3-nitrophenylacetate + 2 H+ <=> 4-hydroxyphenylacetate + nitrite  (cytosol)
   Evidence: PMID 9586954
   MetaNetX MNXR103598

99. glucuronosyltransferase (3,5,3-triiodo-L-thyronine-beta-D-glucuronoside) (MAR06798), EC 2.4.1.17
   3,5,3-triiodo-L-thyronine-beta-D-glucuronoside + H+ + UDP <=> triiodothyronine + UDP-glucuronate  (cytosol)
   Genes: UGT2B10 or UGT2A3 or UGT2B28 or UGT3A1 or UGT2B4 or UGT1A6 or UGT3A2 or UGT2B7 or UGT2A1 or UGT2B15 or UGT2B17 or UGT2B11 or UGT1A5 or UGT1A9 or UGT1A1 or UGT1A8 or UGT1A10 or UGT1A3 or UGT1A7 or UGT1A4
   Evidence: PMID 7263841, 8405382
   MetaNetX MNXR103484

100. thyroxine 5'-deiodinase (3,3-diiodo-L-thyronine) (MAR06826), EC 1.21.99.4, 1.21.99.3
   3,3-diiodo-L-thyronine + iodide + NADP+ <=> NADPH + triiodothyronine  (cytosol)
   Genes: DIO3 or DIO2 or DIO1
   MetaNetX MNXR158833

101. thyroxine 5'-deiodinase (3,5-diiodo-L-thyronine) (MAR06840), EC 1.21.99.4
   3,5-diiodo-L-thyronine + iodide + NADP+ <=> NADPH + triiodothyronine  (cytosol)
   Genes: DIO2 or DIO1
   MetaNetX MNXR205617

102. 3,3',5-triiodo-L-thyronine,iodide:acceptor oxidoreductase (iodinating) (MAR06854), EC 1.21.99.4
   iodide + NADP+ + triiodothyronine <=> NADPH + thyroxine  (cytosol)
   Genes: DIO2 or DIO1
   Rhea 19745; KEGG R03734; MetaNetX MNXR158839

103. glucuronosyltransferase (3,5,3,5-tetraiodo-L-thyronine-beta-D-glucuronoside) (MAR06800), EC 2.4.1.17
   3,5,3,5-tetraiodo-L-thyronine-beta-D-glucuronoside + H+ + UDP <=> thyroxine + UDP-glucuronate  (cytosol)
   Genes: UGT2B10 or UGT2A3 or UGT2B28 or UGT3A1 or UGT2B4 or UGT1A6 or UGT3A2 or UGT2B7 or UGT2A1 or UGT2B15 or UGT2B17 or UGT2B11 or UGT1A5 or UGT1A9 or UGT1A1 or UGT1A8 or UGT1A10 or UGT1A3 or UGT1A7 or UGT1A4
   Evidence: PMID 7263841, 8405382
   MetaNetX MNXR103482

104. glucuronosyltransferase (3,3-diiodo-L-thyronine) (MAR06828), EC 2.4.1.17
   3,3-diiodo-L-thyronine + UDP-glucuronate => 3,3-diiodo-L-thyronine-beta-D-glucuronoside + H+ + UDP  (cytosol)
   Genes: UGT2B10 or UGT2A3 or UGT2B28 or UGT3A1 or UGT2B4 or UGT1A6 or UGT3A2 or UGT2B7 or UGT2A1 or UGT2B15 or UGT2B17 or UGT2B11 or UGT1A5 or UGT1A9 or UGT1A1 or UGT1A8 or UGT1A10 or UGT1A3 or UGT1A7 or UGT1A4
   Evidence: PMID 7263841
   MetaNetX MNXR103485

105. glucuronosyltransferase (3,3,5-triiodo-L-thyronine-beta-D-glucuronoside) (MAR06836), EC 2.4.1.17
   3,3,5-triiodo-L-thyronine-beta-D-glucuronoside + H+ + UDP <=> reverse triiodthyronine + UDP-glucuronate  (cytosol)
   Genes: UGT2B10 or UGT2A3 or UGT2B28 or UGT3A1 or UGT2B4 or UGT1A6 or UGT3A2 or UGT2B7 or UGT2A1 or UGT2B15 or UGT2B17 or UGT2B11 or UGT1A5 or UGT1A9 or UGT1A1 or UGT1A8 or UGT1A10 or UGT1A3 or UGT1A7 or UGT1A4
   Evidence: PMID 1339448, 7263841, 8405382

106. thyroxine 5'-deiodinase (3,3-diiodo-L-thyronine) (MAR06834), EC 1.21.99.4
   3,3-diiodo-L-thyronine + iodide + NADP+ <=> NADPH + reverse triiodthyronine  (cytosol)
   Genes: DIO2 or DIO1

107. sulfotransferase (PAPS) (MAR06838), EC 2.8.2.-
   PAPS + reverse triiodthyronine => 3,5,3-triiodothyronine-4-sulfate + H+ + PAP  (cytosol)
   Genes: SULT1B1 or SULT1C2
   Evidence: PMID 10199779, 9463486, 8767510, 11397879, 12039030

108. steroid sulfatase (3,5,3-triiodothyronine-4-sulfate) (MAR06839), EC 3.1.6.2
   3,5,3-triiodothyronine-4-sulfate + H2O => H+ + reverse triiodthyronine + sulfate  (cytosol)
   Genes: STS
   Evidence: PMID 3988241, 8767510, 2765556, 7263841, 11861502

109. glucuronosyltransferase (3,5-diiodo-L-thyronine-beta-D-glucuronoside) (MAR06842), EC 2.4.1.17
   3,5-diiodo-L-thyronine-beta-D-glucuronoside + H+ + UDP <=> 3,5-diiodo-L-thyronine + UDP-glucuronate  (cytosol)
   Genes: UGT2B10 or UGT2A3 or UGT2B28 or UGT3A1 or UGT2B4 or UGT1A6 or UGT3A2 or UGT2B7 or UGT2A1 or UGT2B15 or UGT2B17 or UGT2B11 or UGT1A5 or UGT1A9 or UGT1A1 or UGT1A8 or UGT1A10 or UGT1A3 or UGT1A7 or UGT1A4
   Evidence: PMID 3988241, 7263841, 8333863
   MetaNetX MNXR103481

110. sulfotransferase (3,5-diiodo-L-thyronine) (MAR06844), EC 2.8.2.-
   3,5-diiodo-L-thyronine + PAPS => 3,5-diiodo-L-thyronine-4-O-sulfate + H+ + PAP  (cytosol)
   Genes: SULT1B1 or SULT1C2
   Evidence: PMID 10199779, 9463486, 8767510, 11397879, 12039030
   MetaNetX MNXR158837

111. steroid sulfatase (3,5-diiodo-L-thyronine-4-O-sulfate) (MAR06845), EC 3.1.6.2
   3,5-diiodo-L-thyronine-4-O-sulfate + H2O => 3,5-diiodo-L-thyronine + H+ + sulfate  (cytosol)
   Genes: STS
   Evidence: PMID 3988241, 8767510, 2765556, 7263841, 11861502
   MetaNetX MNXR162450

112. thyroxine 5'-deiodinase (3,5-diiodo-L-thyronine) (MAR06848), EC 1.21.99.4
   3,5-diiodo-L-thyronine + NADPH <=> 3-monoiodo-L-thyronine + iodide + NADP+  (cytosol)
   Genes: DIO2 or DIO1
   MetaNetX MNXR205618

113. sulfotransferase (3-monoiodo-L-thyronine) (MAR06850), EC 2.8.2.-
   3-monoiodo-L-thyronine + PAPS => 3-monoiodo-L-thyronine-4-O-sulfate + H+ + PAP  (cytosol)
   Genes: SULT1B1 or SULT1C2
   Evidence: PMID 10199779, 9463486, 8767510, 11397879, 12039030
   MetaNetX MNXR158838

114. steroid sulfatase (3-monoiodo-L-thyronine-4-O-sulfate) (MAR06851), EC 3.1.6.2
   3-monoiodo-L-thyronine-4-O-sulfate + H2O => 3-monoiodo-L-thyronine + H+ + sulfate  (cytosol)
   Genes: STS
   Evidence: PMID 3988241, 8767510, 2765556, 7263841, 11861502
   MetaNetX MNXR103480

115. N,N-dimethylindoliumolate to N,N-dimethyldopaminequinone conversion (MAR06806)
   2 H+ + N,N-dimethylindoliumolate <=> N,N-dimethyldopaminequinone  (cytosol)
   Evidence: PMID 10620346
   MetaNetX MNXR103857

116. glucuronosyltransferase (3,3-diiodo-L-thyronine) (MAR06830), EC 2.4.1.17
   3,3-diiodo-L-thyronine + UDP-glucuronate => 3,3-diiodo-L-thyronine-beta-D-glucuronoside + H+ + UDP  (endoplasmic reticulum)
   Genes: UGT2B10 or UGT2A3 or UGT2B28 or UGT3A1 or UGT2B4 or UGT1A6 or UGT3A2 or UGT2B7 or UGT2A1 or UGT2B15 or UGT2B17 or UGT2B11 or UGT1A5 or UGT1A9 or UGT1A1 or UGT1A8 or UGT1A10 or UGT1A3 or UGT1A7 or UGT1A4
   Evidence: PMID 7263841
   MetaNetX MNXR103485

117. glucuronosyltransferase (3,5-diiodo-L-thyronine) (MAR06843), EC 2.4.1.17
   3,5-diiodo-L-thyronine + UDP-glucuronate => 3,5-diiodo-L-thyronine-beta-D-glucuronoside + H+ + UDP  (endoplasmic reticulum)
   Genes: UGT2B10 or UGT2A3 or UGT2B28 or UGT3A1 or UGT2B4 or UGT1A6 or UGT3A2 or UGT2B7 or UGT2A1 or UGT2B15 or UGT2B17 or UGT2B11 or UGT1A5 or UGT1A9 or UGT1A1 or UGT1A8 or UGT1A10 or UGT1A3 or UGT1A7 or UGT1A4
   Evidence: PMID 3988241, 7263841, 8333863
   MetaNetX MNXR103481

118. thyroxine 5'-deiodinase (3,5-diiodo-L-thyronine) (MAR06849), EC 1.21.99.4
   3,5-diiodo-L-thyronine + NADPH <=> 3-monoiodo-L-thyronine + iodide + NADP+  (endoplasmic reticulum)
   Genes: DIO2 or DIO1
   MetaNetX MNXR205618

119. thyroxine 5'-deiodinase (3,3-diiodo-L-thyronine) (MAR06827), EC 1.21.99.4, 1.21.99.3
   3,3-diiodo-L-thyronine + iodide + NADP+ <=> NADPH + triiodothyronine  (endoplasmic reticulum)
   Genes: DIO3 or DIO2 or DIO1
   MetaNetX MNXR158833

120. glucuronosyltransferase (triiodothyronine) (MAR06799), EC 2.4.1.17
   triiodothyronine + UDP-glucuronate => 3,5,3-triiodo-L-thyronine-beta-D-glucuronoside + H+ + UDP  (endoplasmic reticulum)
   Genes: UGT2B10 or UGT2A3 or UGT2B28 or UGT3A1 or UGT2B4 or UGT1A6 or UGT3A2 or UGT2B7 or UGT2A1 or UGT2B15 or UGT2B17 or UGT2B11 or UGT1A5 or UGT1A9 or UGT1A1 or UGT1A8 or UGT1A10 or UGT1A3 or UGT1A7 or UGT1A4
   Evidence: PMID 7263841, 8405382
   MetaNetX MNXR103484

121. thyroxine 5'-deiodinase (3,5-diiodo-L-thyronine) (MAR06841), EC 1.21.99.4
   3,5-diiodo-L-thyronine + iodide + NADP+ <=> NADPH + triiodothyronine  (endoplasmic reticulum)
   Genes: DIO2 or DIO1
   MetaNetX MNXR205617

122. 3,3',5-triiodo-L-thyronine,iodide:acceptor oxidoreductase (iodinating) (MAR06855), EC 1.21.99.4
   iodide + NADP+ + triiodothyronine <=> NADPH + thyroxine  (endoplasmic reticulum)
   Genes: DIO2 or DIO1
   Rhea 19745; KEGG R03734; MetaNetX MNXR158839

123. glucuronosyltransferase (thyroxine) (MAR06801), EC 2.4.1.17
   thyroxine + UDP-glucuronate => 3,5,3,5-tetraiodo-L-thyronine-beta-D-glucuronoside + H+ + UDP  (endoplasmic reticulum)
   Genes: UGT2B10 or UGT2A3 or UGT2B28 or UGT3A1 or UGT2B4 or UGT1A6 or UGT3A2 or UGT2B7 or UGT2A1 or UGT2B15 or UGT2B17 or UGT2B11 or UGT1A5 or UGT1A9 or UGT1A1 or UGT1A8 or UGT1A10 or UGT1A3 or UGT1A7 or UGT1A4
   Evidence: PMID 7263841, 8405382
   MetaNetX MNXR103482

124. thyroxine 5'-deiodinase (3,3-diiodo-L-thyronine) (MAR06835), EC 1.21.99.4
   3,3-diiodo-L-thyronine + iodide + NADP+ <=> NADPH + reverse triiodthyronine  (endoplasmic reticulum)
   Genes: DIO2 or DIO1

125. glucuronosyltransferase (reverse triiodthyronine) (MAR06837), EC 2.4.1.17
   reverse triiodthyronine + UDP-glucuronate => 3,3,5-triiodo-L-thyronine-beta-D-glucuronoside + H+ + UDP  (endoplasmic reticulum)
   Genes: UGT2B10 or UGT2A3 or UGT2B28 or UGT3A1 or UGT2B4 or UGT1A6 or UGT3A2 or UGT2B7 or UGT2A1 or UGT2B15 or UGT2B17 or UGT2B11 or UGT1A5 or UGT1A9 or UGT1A1 or UGT1A8 or UGT1A10 or UGT1A3 or UGT1A7 or UGT1A4
   Evidence: PMID 1339448, 7263841, 8405382
   MetaNetX MNXR103483

126. L-phenylalanine:oxygen 2-oxidoreductase (decarboxylating) (MAR07628), EC 1.11.1.7
   O2 + phenylalanine => 2-phenylacetamide + CO2 + H2O  (cytosol)
   Genes: EPX
   Rhea 10712; KEGG R00690; MetaNetX MNXR147040

127. 2-phenylacetamide amidohydrolase (MAR07756), EC 3.5.1.4
   2-phenylacetamide + H2O => H+ + NH3 + phenylacetate  (cytosol)
   Genes: FAAH2
   Rhea 64820; KEGG R02540; MetaNetX MNXR152978

128. Phenylacetate:CoA ligase (MAR08794)
   ATP + CoA + phenylacetate => AMP + phenylacetyl-CoA + PPi  (cytosol)
   Rhea 20956; KEGG R02539; MetaNetX MNXR189770

129. Phenylacetyl-CoA:L-glutamine alpha-N-phenylacetyltransferase (MAR08795)
   glutamine + phenylacetyl-CoA => CoA + phenylacetylglutamine  (cytosol)
   Rhea 21844; KEGG R02576; MetaNetX MNXR188657

130. phenylacetyl-CoA:glycine N-phenylacetyltransferase (MAR08796), EC 2.3.1.13
   glycine + phenylacetyl-CoA => CoA + H+ + phenylacetylglycine  (cytosol)
   Genes: GLYAT
   Rhea 27851, 27850; KEGG R05841; MetaNetX MNXR188659

131. L-phenylalanine,tetrahydrobiopterin:oxygen oxidoreductase(4-hydroxylating) (MAR08539), EC 1.14.16.1
   O2 + phenylalanine + tetrahydrobiopterin => 4alpha-hydroxytetrahydrobiopterin + tyrosine  (cytosol)
   Genes: PAH
   Rhea 20273; KEGG R07211; MetaNetX MNXR190072

132. L-Tyrosine,tetrahydrobiopterin:oxygen oxidoreductase (3-hydroxylating) (MAR06728), EC 1.14.16.2
   O2 + tetrahydrobiopterin + tyrosine => dihydrobiopterin + H2O + L-dopa  (cytosol)
   Genes: TH
   KEGG R01815; MetaNetX MNXR189556

133. L-Tyrosine:oxygen oxidoreductase (MAR06729), EC 1.14.18.1
   2 H+ + O2 + tyrosine => H2O + L-dopa  (cytosol)
   Genes: TYR
   Rhea 34283; KEGG R00731; MetaNetX MNXR106657

134. L-tyrosine:2-oxoglutarate aminotransferase (MAR06768), EC 2.6.1.1, 2.6.1.5, 2.6.1.57
   AKG + tyrosine => 4-hydroxyphenylpyruvate + glutamate  (cytosol)
   Genes: GOT1 or GOT2 or TAT
   Evidence: PMID 15865, 3207426, 4396841, 7719646, 7999802
   Rhea 15093; KEGG R00734; MetaNetX MNXR105000

135. 3-(4-Hydroxyphenyl)pyruvate keto-enol-isomerase (MAR06771), EC 5.3.2.1
   4-hydroxyphenylpyruvate => 2-hydroxy-3-(4-hydroxyphenyl)propenoate  (cytosol)
   Genes: MIF
   KEGG R03342; MetaNetX MNXR137942

136. 4-Hydroxyphenylpyruvate:oxygen oxidoreductase (hydroxylating,decarboxylating) (MAR06772), EC 1.13.11.27
   4-hydroxyphenylpyruvate + O2 => CO2 + homogentisate  (cytosol)
   Genes: HPD
   Evidence: PMID 2014797, 3037254, 4627454
   Rhea 16190, 16189; KEGG R02521; MetaNetX MNXR94843

137. Homogentisate:oxygen 1,2-oxidoreductase (decyclizing) (MAR06774), EC 1.13.11.5
   homogentisate + O2 => 4-maleylacetoacetate + H+  (cytosol)
   Genes: HGD
   Evidence: PMID 7705358, 9244427
   Rhea 15450, 15449; KEGG R02519; MetaNetX MNXR100628

138. 4-Maleylacetoacetate cis-trans-isomerase (MAR06776), EC 5.2.1.2
   4-maleylacetoacetate => fumarylacetoacetate  (cytosol)
   Genes: GSTZ1
   Rhea 14817; KEGG R03181; MetaNetX MNXR101325

139. 4-fumarylacetoacetate fumarylhydrolase (MAR06778), EC 3.7.1.2
   fumarylacetoacetate + H2O => acetoacetate + fumarate + H+  (cytosol)
   Genes: FAH
   Evidence: PMID 8364576
   Rhea 10245, 10244; KEGG R01364; MetaNetX MNXR99706

140. aromatic 2-oxoacid reductase (4-hydroxyphenylpyruvate) (MAR06782), EC 1.1.1.110, 1.1.1.237
   4-hydroxyphenylpyruvate + H+ + NADH => 4-hydroxyphenyllactate + NAD+  (cytosol)
   MetaNetX MNXR94842

141. 3-(4-hydroxyphenyl)lactate hydro-lyase (4-coumarate-forming) (MAR06783)
   4-hydroxyphenyllactate => 4-coumarate + H2O  (cytosol)
   KEGG R08766; MetaNetX MNXR104661

142. 4-Coumarate:CoA ligase (AMP-forming) (MAR06784), EC 6.2.1.12
   4-coumarate + ATP + CoA => 4-coumaroyl-CoA + AMP + PPi  (cytosol)
   Rhea 19641; KEGG R01616; MetaNetX MNXR198592

143. 4-coumaroyl-CoA oxidation (MAR06785)
   4-coumaroyl-CoA + CoA + H2O + NAD+ => 4-hydroxybenzoyl-CoA + acetyl-CoA + H+ + NADH  (cytosol)
   KEGG R08767; MetaNetX MNXR205615

144. 4-Hydroxybenzoyl-CoA hydrolase (MAR06786), EC 3.1.2.23
   4-hydroxybenzoyl-CoA + H2O => 4-hydroxybenzoate + CoA + H+  (cytosol)
   Rhea 11949, 11948; KEGG R01301; MetaNetX MNXR190096

145. L-Tyrosine:oxygen oxidoreductase (deaminating) (MAR06770), EC 1.4.3.2
   H2O + O2 + tyrosine => 4-hydroxyphenylpyruvate + H+ + H2O2 + NH3  (cytosol)
   Genes: IL4I1
   Evidence: PMID 15865, 3207426, 4396841, 7719646, 7999802
   Rhea 61248; KEGG R00729; MetaNetX MNXR104995

146. L-tyrosine carboxy-lyase (tyramine-forming) (MAR06787), EC 4.1.1.28
   H+ + tyrosine => CO2 + tyramine  (cytosol)
   Genes: DDC
   Rhea 14345; KEGG R00736; MetaNetX MNXR104990

147. S-Adenosyl-L-methionine:tyramine N-methyltransferase (MAR06788), EC 2.1.1.49, 2.1.1.6
   SAM + tyramine => H+ + N-methyltyramine + SAH  (cytosol)
   Genes: COMT or LRRC51 or INMT
   Evidence: PMID 9813302, 10552930
   Rhea 14865; KEGG R02384; MetaNetX MNXR188778

148. N-methyltyramine to hordenine conversion (MAR06802), EC 2.1.1.-
   N-methyltyramine + SAM => H+ + hordenine + SAH  (cytosol)
   Rhea 80991; KEGG R03943; MetaNetX MNXR189163

149. tyrosinase (hordenine) (MAR06803), EC 1.14.18.1
   hordenine + O2 => H2O + N,N-dimethyldopaminequinone  (cytosol)
   Genes: TYR
   Evidence: PMID 10620346
   MetaNetX MNXR103839

150. tyramine:oxygen oxidoreductase(deaminating)(flavin-containing) (MAR06789), EC 1.4.3.4, 1.4.3.21
   H2O + O2 + tyramine => 4-hydroxyphenylacetaldehyde + H+ + H2O2 + NH3  (cytosol)
   Genes: AOC1 or MAOB or AOC3 or AOC2 or MAOA
   Rhea 30591; KEGG R02382; MetaNetX MNXR104996

151. 4-hydroxyphenylacetaldehyde:NAD+ oxidoreductase (MAR06790), EC 1.2.1.5
   4-hydroxyphenylacetaldehyde + H2O + NAD+ => 4-hydroxyphenylacetate + 2 H+ + NADH  (cytosol)
   Genes: ALDH3B1 or ALDH3A1 or ALDH3B2 or ALDH1A3
   Rhea 17273; KEGG R02695; MetaNetX MNXR154007

152. 4-Hydroxyphenylacetaldehyde:NADP+ oxidoreductase (MAR06791), EC 1.2.1.5
   4-hydroxyphenylacetaldehyde + H2O + NADP+ => 4-hydroxyphenylacetate + 2 H+ + NADPH  (cytosol)
   Genes: ALDH3B1 or ALDH3A1 or ALDH3B2
   KEGG R02697; MetaNetX MNXR95016

153. L-Tyrosine,L-dopa:oxygen oxidoreductase (MAR06874), EC 1.14.18.1
   O2 + tyrosine => H2O + L-dopaquinone  (cytosol)
   Genes: TYR
   Rhea 18117; KEGG R02078; MetaNetX MNXR116062

154. 3,3-diiodo-L-thyronine sulfation (MAR06829), EC 2.8.2.-
   3,3-diiodo-L-thyronine + PAPS => 3,3-diiodo-L-thyronine-4-O-sulfate + H+ + PAP  (cytosol)
   Genes: NDST1 or UST or CHST10 or SULT4A1 or CHST7 or HS2ST1 or CHST9 or GAL3ST2 or NDST3 or SULT1B1 or HS6ST3 or GAL3ST4 or SULT1C4 or SULT1C2
   Evidence: PMID 10199779, 9463486, 8767510, 11397879, 12039030
   Rhea 67892; MetaNetX MNXR103478

155. steroid sulfatase (3,3-diiodo-L-thyronine-4-O-sulfate) (MAR06831), EC 3.1.6.2
   3,3-diiodo-L-thyronine-4-O-sulfate + H2O => 3,3-diiodo-L-thyronine + H+ + sulfate  (cytosol)
   Genes: STS
   Evidence: PMID 8767510, 2765556, 7263841, 11861502, 3988241
   MetaNetX MNXR103477